Glycerolipid metabolism in Brevibacillus brevis NBRC 100599 NBRC 100599 47
Subsystem of EMBL GEMs Brevibacillus brevis NBRC 100599 NBRC 100599 47, a genome-scale metabolic model of Brevibacillus brevis NBRC 100599 NBRC 100599 47. It holds 3 reactions and 7 genes.
The model file names no subsystems; reactions are grouped by the subsystem or pathway that their identifiers have in BiGG, VMH, KEGG or MetaCyc, so a group may be only a fragment of its pathway.

1. Alcohol dehydrogenase  glycerol  NADP (ALCD19y), EC 1.1.1.72
   D-Glyceraldehyde + H+ + NADPH → Glycerol + NADP+  (cytosol)
   Genes: WP_012685842.1 or WP_015892929.1

2. Dihydroxyacetone kinase (DHAK), EC 2.7.1.29
   ATP + Dihydroxyacetone → ADP + Dihydroxyacetone phosphate + H+  (cytosol)
   Genes: WP_015893468.1

3. D-Glyceraldehyde dehydrogenase (GLYALDDr), EC 1.2.1.3
   D-Glyceraldehyde + H2O + NAD+ → (R)-Glycerate + 2 H+ + NADH  (cytosol)
   Genes: WP_015891270.1 or WP_015892593.1 or WP_015893044.1 or WP_015893818.1

Genes: WP_012685842.1, WP_015892929.1, WP_015893468.1, WP_015891270.1, WP_015892593.1, WP_015893044.1, WP_015893818.1